A KEGG organism pathway
Organism: Bacillus cereus FT9 (Prokaryotes > Bacteria > Bacilli > Bacillus)
The steps and any description are KEGG's general ones. This genome's genes are matched to them by orthology.

## Reaction sequence 1
1. 5-(2-Hydroxyethyl)-4-methylthiazole => 4-Methyl-5-(2-phosphooxyethyl)thiazole. ATP + 5-(2-Hydroxyethyl)-4-methylthiazole <=> ADP + 4-Methyl-5-(2-phosphooxyethyl)thiazole (R04448, EC 2.7.1.50). Catalysed by hydroxyethylthiazole kinase: BcrFT9_00410.
2. New starting compound: 4-Amino-5-hydroxymethyl-2-methylpyrimidine => 4-Amino-2-methyl-5-(phosphooxymethyl)pyrimidine. ATP + 4-Amino-5-hydroxymethyl-2-methylpyrimidine <=> ADP + 4-Amino-2-methyl-5-(phosphooxymethyl)pyrimidine (R03471, EC 2.7.1.49). Catalysed by hydroxymethylpyrimidine/phosphomethylpyrimidine kinase: BcrFT9_00683.
3. 4-Amino-2-methyl-5-(phosphooxymethyl)pyrimidine => 4-Amino-5-hydroxymethyl-2-methylpyrimidine diphosphate. ATP + 4-Amino-2-methyl-5-(phosphooxymethyl)pyrimidine <=> ADP + 4-Amino-5-hydroxymethyl-2-methylpyrimidine diphosphate (R04509, EC 2.7.4.7). Catalysed by hydroxymethylpyrimidine/phosphomethylpyrimidine kinase: BcrFT9_00683.
4. 4-Amino-5-hydroxymethyl-2-methylpyrimidine diphosphate + 4-Methyl-5-(2-phosphooxyethyl)thiazole => Thiamin monophosphate. 4-Amino-5-hydroxymethyl-2-methylpyrimidine diphosphate + 4-Methyl-5-(2-phosphooxyethyl)thiazole <=> Diphosphate + Thiamin monophosphate (R03223, EC 2.5.1.3). Catalysed by thiamine-phosphate pyrophosphorylase: BcrFT9_00411.

## Reaction sequence 2 (genes listed for only part of it)
1. Sulfur-carrier protein => Adenylyl-[sulfur-carrier protein]. Sulfur-carrier protein + ATP <=> Adenylyl-[sulfur-carrier protein] + Diphosphate (R07459, EC 2.7.7.73). Catalysed by sulfur carrier protein ThiS adenylyltransferase: BcrFT9_00682.
2. Adenylyl-[sulfur-carrier protein] => Thiocarboxy-[sulfur-carrier protein]. [Enzyme]-S-sulfanylcysteine + Adenylyl-[sulfur-carrier protein] + Reduced acceptor <=> AMP + Thiocarboxy-[sulfur-carrier protein] + [Enzyme]-cysteine + Acceptor (R07461, EC 2.8.1.4). Catalysed by tRNA uracil 4-sulfurtransferase: BcrFT9_03684.
3. New starting compound: Glycine => Iminoglycine. Glycine + Oxygen <=> Iminoglycine + Hydrogen peroxide (R07463, EC 1.4.3.19). Catalysed by glycine oxidase: BcrFT9_00679.
4. 1-Deoxy-D-xylulose 5-phosphate + Iminoglycine + Thiocarboxy-[sulfur-carrier protein] => 2-[(2R,5Z)-2-Carboxy-4-methylthiazol-5(2H)-ylidene]ethyl phosphate. 1-Deoxy-D-xylulose 5-phosphate + Iminoglycine + Thiocarboxy-[sulfur-carrier protein] <=> 2-[(2R,5Z)-2-Carboxy-4-methylthiazol-5(2H)-ylidene]ethyl phosphate + Sulfur-carrier protein + 2 H2O (R10247, EC 2.8.1.10). Catalysed by thiazole synthase: BcrFT9_00681.
5. 2-[(2R,5Z)-2-Carboxy-4-methylthiazol-5(2H)-ylidene]ethyl phosphate <=> 2-(2-Carboxy-4-methylthiazol-5-yl)ethyl phosphate (R09977, EC 5.3.99.10). Catalysed by thiazole tautomerase (transcriptional regulator TenI): BcrFT9_00678.
6. New starting compound: Aminoimidazole ribotide => 4-Amino-2-methyl-5-(phosphooxymethyl)pyrimidine. Aminoimidazole ribotide + S-Adenosyl-L-methionine <=> 4-Amino-2-methyl-5-(phosphooxymethyl)pyrimidine + 5'-Deoxyadenosine + L-Methionine + Formate + CO (R03472, EC 4.1.99.17). Catalysed by phosphomethylpyrimidine synthase: BcrFT9_04182.
7. 4-Amino-2-methyl-5-(phosphooxymethyl)pyrimidine => 4-Amino-5-hydroxymethyl-2-methylpyrimidine diphosphate. Reaction R04509 (BcrFT9_00683), as in step 3 of reaction sequence 1.
8. 4-Amino-5-hydroxymethyl-2-methylpyrimidine diphosphate + 2-(2-Carboxy-4-methylthiazol-5-yl)ethyl phosphate => Thiamin monophosphate. 4-Amino-5-hydroxymethyl-2-methylpyrimidine diphosphate + 2-(2-Carboxy-4-methylthiazol-5-yl)ethyl phosphate <=> Thiamin monophosphate + Diphosphate + CO2 (R10712, EC 2.5.1.3). Catalysed by thiamine-phosphate pyrophosphorylase: BcrFT9_00411.
9. Thiamin monophosphate => Thiamin diphosphate. Reaction R00617. No gene is listed for this step.

## Further reactions
Thiamin monophosphate => Thiamine. Thiamin monophosphate + H2O <=> Thiamine + Orthophosphate (R02135, EC 3.1.3.1, 3.1.3.100). Catalysed by alkaline phosphatase: BcrFT9_03419; ribosome biogenesis GTPase / thiamine phosphate phosphatase: BcrFT9_01638, BcrFT9_02986.
Thiamine => Thiamin diphosphate. ATP + Thiamine <=> AMP + Thiamin diphosphate (R00619, EC 2.7.6.2). Catalysed by thiamine pyrophosphokinase: BcrFT9_02984.
Thiamin diphosphate => Thiamin monophosphate. Thiamin diphosphate + H2O <=> Thiamin monophosphate + Orthophosphate (R00615, EC 3.6.1.-). Catalysed by ribosome biogenesis GTPase / thiamine phosphate phosphatase: BcrFT9_01638, BcrFT9_02986.
Thiamin diphosphate => Thiamin triphosphate. Thiamin diphosphate + ADP <=> Thiamin triphosphate + AMP (R11319, EC 2.7.4.3). Catalysed by adenylate kinase: BcrFT9_00135.
N-Formyl-4-amino-5-aminomethyl-2-methylpyrimidine => 4-Amino-5-aminomethyl-2-methylpyrimidine. N-Formyl-4-amino-5-aminomethyl-2-methylpyrimidine + H2O <=> 4-Amino-5-aminomethyl-2-methylpyrimidine + Formate (R11313, EC 3.5.1.-). Catalysed by formylaminopyrimidine deformylase: BcrFT9_00456.
D-Glyceraldehyde 3-phosphate + Pyruvate => 1-Deoxy-D-xylulose 5-phosphate. Pyruvate + D-Glyceraldehyde 3-phosphate <=> 1-Deoxy-D-xylulose 5-phosphate + CO2 (R05636, EC 2.2.1.7). Catalysed by 1-deoxy-D-xylulose-5-phosphate synthase: BcrFT9_03277.
[Enzyme]-cysteine + L-Cysteine => [Enzyme]-S-sulfanylcysteine. [Enzyme]-cysteine + L-Cysteine <=> [Enzyme]-S-sulfanylcysteine + L-Alanine (R07460, EC 2.8.1.7). Catalysed by cysteine desulfurase: BcrFT9_03461, BcrFT9_03685.

Name of this pathway: Thiamine metabolism - Bacillus cereus FT9
KEGG pathway bcef00730
Class: Metabolism > Metabolism of cofactors and vitamins

## Modules complete in this genome
Thiamine salvage pathway, HMP/HET => TMP (M00899)
